Path2Models BMID000000141321: Butirosin and neomycin biosynthesis
Organism: Rhodospirillum rubrum (strain ATCC 11170 / NCIB 8255)
2 reactions and 2 genes.
The model assigns no subsystems; reactions are grouped by the KEGG pathway of their KEGG reaction, so a group may be only a fragment of its pathway. Arrows are two-way because the pipeline did not curate directions.

reaction | equation | compartment | EC | gene rule | PMID
MNXR2720_i: ATP:D-glucose 6-phosphotransferase | H(+) + beta-D-glucose 6-phosphate(2-) + ADP <-> ATP + D-glucopyranose | intracellular | 2.7.1.1, 2.7.1.2 | Rru_A2486 | -
MNXR55424_i: FMNH2:NADP+ oxidoreductase | 2 H(+) + flavin mononucleotide + NADPH <-> FMNH2 + NADP(+) | intracellular | 1.5.1.-, 1.5.1.29, 1.5.1.38, 1.5.1.39 | MetaCyc_GCN1_3137_MONOMER | -